blankName (saracardoso/Metabolic_Models): Pool reactions
Organism: Homo sapiens
25 reactions and 19 genes.

1. MAR00010, EC 3.1.1.23
   1-acylglycerol-VLDL pool + H2O -> glycerol + fatty acid-VLDL pool  (cytosol)
   Genes: MGLL or ABHD12 or ABHD6
   KEGG R01351 Closed in the default model.

2. MAR00011
   0.5 fatty acid-chylomicron pool + 0.5 fatty acid-VLDL pool -> fatty acid-uptake pool  (extracellular) Closed in the default model.

3. MAR00012
   fatty acid-uptake pool -> 0.0001 (10Z)-heptadecenoic acid + 0.0001 (11Z,14Z)-eicosadienoic acid + 0.0001 (11Z,14Z,17Z)-eicosatrienoic acid + 0.0001 (13Z)-eicosenoic acid + 0.0001 (13Z)-octadecenoic acid + 0.0001 (13Z,16Z)-docosadienoic acid + 0.0001 (4Z,7Z,10Z,13Z,16Z)-DPA + 0.0001 (6Z,9Z)-octadecadienoic acid + 0.0001 (6Z,9Z,12Z,15Z,18Z)-TPA + 0.0001 (6Z,9Z,12Z,15Z,18Z,21Z)-THA + 0.0001 (7Z)-octadecenoic acid + 0.0001 (7Z)-tetradecenoic acid + 0.0001 (9E)-tetradecenoic acid + 0.0001 (9Z,12Z,15Z,18Z)-TTA + 0.0001 (9Z,12Z,15Z,18Z,21Z)-TPA + 0.0001 10,13,16,19-docosatetraenoic acid + 0.0001 10,13,16-docosatriynoic acid + 0.0001 12,15,18,21-tetracosatetraenoic acid + 0.0001 13,16,19-docosatrienoic acid + 0.0001 7-palmitoleic acid + 0.0001 8,11-eicosadienoic acid + 0.0001 9-eicosenoic acid + 0.0001 9-heptadecylenic acid + 0.0001 adrenic acid + 0.0082 arachidonate + 0.0001 behenic acid + 0.0001 cerotic acid + 0.0001 cis-cetoleic acid + 0.0001 cis-erucic acid + 0.0001 cis-gondoic acid + 0.0001 cis-vaccenic acid + 0.0041 DHA + 0.002 dihomo-gamma-linolenate + 0.0001 DPA + 0.0001 eicosanoate + 0.0001 elaidate + 0.001 EPA + 0.0001 gamma-linolenate + 0.0001 henicosanoic acid + 0.0001 lauric acid + 0.0001 lignocerate + 0.1535 linoleate + 0.0092 linolenate + 0.0001 margaric acid + 0.0001 mead acid + 0.0338 myristic acid + 0.0001 nervonic acid + 0.0001 nonadecylic acid + 0.3837 oleate + 0.0001 omega-3-arachidonic acid + 0.3015 palmitate + 0.0522 palmitolate + 0.0001 pentadecylic acid + 0.0001 physeteric acid + 0.046 stearate + 0.0001 stearidonic acid + 0.0001 tricosanoic acid + 0.0001 tridecylic acid + 0.0001 ximenic acid  (extracellular) Closed in the default model.

4. MAR00013, EC 3.1.1.34
   HDL -> 20 cholesterol + 160 cholesterol-ester pool + HDL remnant  (extracellular)
   Genes: LPL Closed in the default model.

5. MAR00014, EC 3.1.1.34
   LDL -> 680 cholesterol + 1515 cholesterol-ester pool + LDL remnant  (extracellular)
   Genes: LPL Closed in the default model.

6. MAR00477
   2 bile-PC pool + PC-LD pool + PE-LD pool -> phospholipids extracellular pool  (extracellular) Closed in the default model.

7. MAR01185
   4(R)-hydroxy-dodec-(6Z)-enoate + CoA -> (2E)-dodecenoyl-CoA + H+ + O2  (mitochondria)

8. MAR01227
   4(S)-hydroxy-dodec-(6Z)-enoate + CoA -> (2E)-dodecenoyl-CoA + H+ + O2  (mitochondria)

9. MAR05233
   HDL remnant -> 2 apoA1 + 30 H+ + 90 PC-LD pool + 25 PE-LD pool + 30 PS-LD pool + 75 SM pool  (lysosome) Closed in the default model.

10. MAR05234
   2 apoA1 + 20 cholesterol + 160 cholesterol-ester pool + 30 H+ + 90 PC-LD pool + 25 PE-LD pool + 30 PS-LD pool + 75 SM pool -> HDL  (endoplasmic reticulum) Closed in the default model.

11. MAR05238
   LDL remnant -> 25 2-lysolecithin pool + apoB100 + 110 CDP-diacylglycerol-LD-PI pool + 220 H+ + 425 PC-LD pool + 30 PE-LD pool + 160 SM pool  (lysosome)

12. MAR05239
   25 2-lysolecithin pool + apoB100 + 110 CDP-diacylglycerol-LD-PI pool + 680 cholesterol + 1515 cholesterol-ester pool + 220 H+ + 425 PC-LD pool + 30 PE-LD pool + 160 SM pool -> LDL  (endoplasmic reticulum) Closed in the default model.

13. MAR05243
   VLDL remnant -> 165 2-lysolecithin pool + apoB100 + 7 apoE + 500 cholesterol + 1645 cholesterol-ester pool + H+ + 2165 PC-LD pool + 185 PE-LD pool + PI pool + 755 SM pool  (lysosome)

14. cholesterol-ester pool formation and breakdown (MAR10037)
   cholesterol-ester pool -> 0.0004 cholesterol-ester-10,13,16,19-docosa + 0.0004 cholesterol-ester-10,13,16-docosa + 0.0004 cholesterol-ester-10-hepta + 0.0004 cholesterol-ester-11,14,17-eico + 0.0004 cholesterol-ester-11,14-eicosa + 0.0004 cholesterol-ester-11-docose + 0.0004 cholesterol-ester-11-eico + 0.0004 cholesterol-ester-12,15,18,21-tetracosa + 0.0004 cholesterol-ester-13,16,19-doco + 0.0004 cholesterol-ester-13,16-docosa + 0.0004 cholesterol-ester-13-docose + 0.0004 cholesterol-ester-13-eicose + 0.0004 cholesterol-ester-13-octade + 0.0004 cholesterol-ester-15-tetra + 0.0278 cholesterol-ester-4,7,10,13,16,19-doco + 0.0038 cholesterol-ester-4,7,10,13,16-docosa + 0.0116 cholesterol-ester-5,8,11,14,17-eico + 0.0004 cholesterol-ester-5,8,11-eico + 0.0004 cholesterol-ester-5-tetra + 0.0004 cholesterol-ester-6,9,12,15,18,21-tetra + 0.0004 cholesterol-ester-6,9,12,15,18-tetraco + 0.0025 cholesterol-ester-6,9,12,15-octa + 0.0004 cholesterol-ester-6,9-octa + 0.0059 cholesterol-ester-7,10,13,16,19-docosa + 0.0014 cholesterol-ester-7,10,13,16-docosa + 0.0004 cholesterol-ester-7-hexa + 0.0004 cholesterol-ester-7-octade + 0.0004 cholesterol-ester-7-tetrade + 0.0115 cholesterol-ester-8,11,14,17-eico + 0.0004 cholesterol-ester-8,11-eico + 0.0004 cholesterol-ester-9,12,15,18,21-tetra + 0.0004 cholesterol-ester-9,12,15,18-tetraco + 0.0004 cholesterol-ester-9-eicose + 0.0004 cholesterol-ester-9-heptade + 0.0004 cholesterol-ester-9-octa + 0.0004 cholesterol-ester-9-tetrade + 0.1083 cholesterol-ester-arach + 0.025 cholesterol-ester-cis-vac + 0.0215 cholesterol-ester-dihomo-gamma + 0.0004 cholesterol-ester-docosa + 0.0004 cholesterol-ester-eico + 0.0029 cholesterol-ester-gamma-lin + 0.0004 cholesterol-ester-heneico + 0.0004 cholesterol-ester-hepta + 0.0004 cholesterol-ester-hexacosa + 0.0004 cholesterol-ester-hexecose + 0.0004 cholesterol-ester-laur + 0.1915 cholesterol-ester-lin + 0.0084 cholesterol-ester-linolen + 0.0133 cholesterol-ester-myrist + 0.0004 cholesterol-ester-nanode + 0.1545 cholesterol-ester-ol + 0.222 cholesterol-ester-palm + 0.0219 cholesterol-ester-palmn + 0.0004 cholesterol-ester-penta + 0.1498 cholesterol-ester-stea + 0.0004 cholesterol-ester-tetraco + 0.0004 cholesterol-ester-trico + 0.0004 cholesterol-ester-tridec  (lysosome) Closed in the default model.

15. MAR05244
   165 2-lysolecithin pool + apoB100 + 7 apoE + 500 cholesterol + 1645 cholesterol-ester pool + H+ + 2165 PC-LD pool + 185 PE-LD pool + PI pool + 755 SM pool + 10385 TAG-VLDL pool -> VLDL  (endoplasmic reticulum) Closed in the default model.

16. MAR05247
   chylomicron remnant -> 2-lysolecithin pool + apoB48 + apoE + 2 cholesterol + 3 cholesterol-ester pool + 2 H+ + PC-LD pool + PE-LD pool + PI pool + PS-LD pool + SM pool + 90 TAG-chylomicron pool  (lysosome)

17. MAR09022
   TAG-extraction -> 0.5 TAG-chylomicron pool + 0.5 TAG-VLDL pool  (extracellular)

18. 1-acylglycerol-3-phosphate pool formation and breakdown (MAR10035)
   1-acylglycerol-3P pool <-> 0.0004 1-acylglycerol-3P-10,13,16,19-doco + 0.0004 1-acylglycerol-3P-10,13,16-docosa + 0.0004 1-acylglycerol-3P-10-heptade + 0.0004 1-acylglycerol-3P-11,14,17-eico + 0.0004 1-acylglycerol-3P-11,14-eicosa + 0.0004 1-acylglycerol-3P-11-docose + 0.0004 1-acylglycerol-3P-11-eico + 0.0004 1-acylglycerol-3P-12,15,18,21-tetra + 0.0004 1-acylglycerol-3P-13,16,19-doco + 0.0004 1-acylglycerol-3P-13,16-docosa + 0.0004 1-acylglycerol-3P-13-docose + 0.0004 1-acylglycerol-3P-13-eicose + 0.0004 1-acylglycerol-3P-13-octade + 0.0004 1-acylglycerol-3P-15-tetra + 0.0278 1-acylglycerol-3P-4,7,10,13,16,19-doco + 0.0038 1-acylglycerol-3P-4,7,10,13,16-docosa + 0.0116 1-acylglycerol-3P-5,8,11,14,17-eico + 0.0004 1-acylglycerol-3P-5,8,11-eico + 0.0004 1-acylglycerol-3P-5-tetrade + 0.0004 1-acylglycerol-3P-6,9,12,15,18,21-tetra + 0.0004 1-acylglycerol-3P-6,9,12,15,18-tetraco + 0.0025 1-acylglycerol-3P-6,9,12,15-octa + 0.0004 1-acylglycerol-3P-6,9-octa + 0.0059 1-acylglycerol-3P-7,10,13,16,19-docosa + 0.0014 1-acylglycerol-3P-7,10,13,16-docosa + 0.0004 1-acylglycerol-3P-7-hexade + 0.0004 1-acylglycerol-3P-7-octade + 0.0004 1-acylglycerol-3P-7-tetrade + 0.0115 1-acylglycerol-3P-8,11,14,17-eico + 0.0004 1-acylglycerol-3P-8,11-eico + 0.0004 1-acylglycerol-3P-9,12,15,18,21-tetra + 0.0004 1-acylglycerol-3P-9,12,15,18-tetraco + 0.0004 1-acylglycerol-3P-9-eicose + 0.0004 1-acylglycerol-3P-9-heptade + 0.0004 1-acylglycerol-3P-9-octade + 0.0004 1-acylglycerol-3P-9-tetrade + 0.1083 1-acylglycerol-3P-arach + 0.025 1-acylglycerol-3P-cis-vac + 0.0215 1-acylglycerol-3P-dihomo-gamma + 0.0004 1-acylglycerol-3P-docosa + 0.0004 1-acylglycerol-3P-eico + 0.0029 1-acylglycerol-3P-gamma-lin + 0.0004 1-acylglycerol-3P-heneico + 0.0004 1-acylglycerol-3P-heptade + 0.0004 1-acylglycerol-3P-hexacosa + 0.0004 1-acylglycerol-3P-hexecose + 0.0004 1-acylglycerol-3P-laur + 0.1915 1-acylglycerol-3P-lin + 0.0084 1-acylglycerol-3P-linolen + 0.0133 1-acylglycerol-3P-myrist + 0.0004 1-acylglycerol-3P-nanode + 0.1545 1-acylglycerol-3P-ol + 0.222 1-acylglycerol-3P-palm + 0.0219 1-acylglycerol-3P-palmn + 0.0004 1-acylglycerol-3P-pentade + 0.1498 1-acylglycerol-3P-stea + 0.0004 1-acylglycerol-3P-tetraco + 0.0004 1-acylglycerol-3P-trico + 0.0004 1-acylglycerol-3P-tridec  (cytosol)

19. MAR00561
   0.0001 1-acylglycerol-3P-10,13,16,19-doco + 0.0001 1-acylglycerol-3P-10,13,16-docosa + 0.0001 1-acylglycerol-3P-10-heptade + 0.0001 1-acylglycerol-3P-11,14,17-eico + 0.0001 1-acylglycerol-3P-11,14-eicosa + 0.0001 1-acylglycerol-3P-11-docose + 0.0001 1-acylglycerol-3P-11-eico + 0.0001 1-acylglycerol-3P-12,15,18,21-tetra + 0.0001 1-acylglycerol-3P-13,16,19-doco + 0.0001 1-acylglycerol-3P-13,16-docosa + 0.0001 1-acylglycerol-3P-13-docose + 0.0001 1-acylglycerol-3P-13-eicose + 0.0001 1-acylglycerol-3P-13-octade + 0.0001 1-acylglycerol-3P-15-tetra + 0.0081 1-acylglycerol-3P-4,7,10,13,16,19-doco + 0.0016 1-acylglycerol-3P-4,7,10,13,16-docosa + 0.0003 1-acylglycerol-3P-5,8,11,14,17-eico + 0.0001 1-acylglycerol-3P-5,8,11-eico + 0.0001 1-acylglycerol-3P-5-tetrade + 0.0001 1-acylglycerol-3P-6,9,12,15,18,21-tetra + 0.0001 1-acylglycerol-3P-6,9,12,15,18-tetraco + 0.0025 1-acylglycerol-3P-6,9,12,15-octa + 0.0001 1-acylglycerol-3P-6,9-octa + 0.0018 1-acylglycerol-3P-7,10,13,16,19-docosa + 0.0032 1-acylglycerol-3P-7,10,13,16-docosa + 0.0229 1-acylglycerol-3P-7-hexade + 0.0001 1-acylglycerol-3P-7-octade + 0.0001 1-acylglycerol-3P-7-tetrade + 0.0001 1-acylglycerol-3P-8,11,14,17-eico + 0.0001 1-acylglycerol-3P-8,11-eico + 0.0001 1-acylglycerol-3P-9,12,15,18,21-tetra + 0.0001 1-acylglycerol-3P-9,12,15,18-tetraco + 0.0001 1-acylglycerol-3P-9-eicose + 0.0001 1-acylglycerol-3P-9-heptade + 0.0001 1-acylglycerol-3P-9-octade + 0.0001 1-acylglycerol-3P-9-tetrade + 0.0521 1-acylglycerol-3P-arach + 0.0217 1-acylglycerol-3P-cis-vac + 0.0023 1-acylglycerol-3P-dihomo-gamma + 0.0001 1-acylglycerol-3P-docosa + 0.0001 1-acylglycerol-3P-eico + 0.003 1-acylglycerol-3P-gamma-lin + 0.0001 1-acylglycerol-3P-heneico + 0.0001 1-acylglycerol-3P-heptade + 0.0001 1-acylglycerol-3P-hexacosa + 0.0001 1-acylglycerol-3P-hexecose + 0.0001 1-acylglycerol-3P-laur + 0.281 1-acylglycerol-3P-lin + 0.0119 1-acylglycerol-3P-linolen + 0.0024 1-acylglycerol-3P-myrist + 0.0001 1-acylglycerol-3P-nanode + 0.4226 1-acylglycerol-3P-ol + 0.12 1-acylglycerol-3P-palm + 0.0001 1-acylglycerol-3P-palmn + 0.0001 1-acylglycerol-3P-pentade + 0.0384 1-acylglycerol-3P-stea + 0.0001 1-acylglycerol-3P-tetraco + 0.0001 1-acylglycerol-3P-trico + 0.0001 1-acylglycerol-3P-tridec -> 1-acylglycerol-3P-bile-PC pool  (cytosol)
   Evidence: PMID 3111757

20. acyl-CoA pool formation and breakdown (MAR10036)
   acyl-CoA pool -> 0.0004 (10Z)-heptadecenoyl-CoA + 0.0004 (11Z)-docosenoyl-CoA + 0.0004 (11Z)-eicosenoyl-CoA + 0.0004 (11Z,14Z)-eicosadienoyl-CoA + 0.0004 (11Z,14Z,17Z)-eicosatrienoyl-CoA + 0.0004 (13Z)-docosenoyl-CoA + 0.0004 (13Z)-eicosenoyl-CoA + 0.0004 (13Z)-octadecenoyl-CoA + 0.0004 (13Z,16Z)-docosadienoyl-CoA + 0.0004 (15Z)-tetracosenoyl-CoA + 0.0038 (4Z,7Z,10Z,13Z,16Z)-docosapentaenoyl-CoA + 0.0278 (4Z,7Z,10Z,13Z,16Z,19Z)-docosahexaenoyl-CoA + 0.0004 (5Z,8Z,11Z)-eicosatrienoyl-CoA + 0.0116 (5Z,8Z,11Z,14Z,17Z)-eicosapentaenoyl-CoA + 0.0004 (6Z,9Z)-octadecadienoyl-CoA + 0.0025 (6Z,9Z,12Z,15Z)-octadecatetraenoyl-CoA + 0.0004 (6Z,9Z,12Z,15Z,18Z)-tetracosapentaenoyl-CoA + 0.0004 (6Z,9Z,12Z,15Z,18Z,21Z)-tetracosahexaenoyl-CoA + 0.0004 (7Z)-octadecenoyl-CoA + 0.0004 (7Z)-tetradecenoyl-CoA + 0.0014 (7Z,10Z,13Z,16Z)-docosatetraenoyl-CoA + 0.0059 (7Z,10Z,13Z,16Z,19Z)-docosapentaenoyl-CoA + 0.0004 (8Z,11Z)-eicosadienoyl-CoA + 0.0115 (8Z,11Z,14Z,17Z)-eicosatetraenoyl-CoA + 0.0004 (9E)-octadecenoyl-CoA + 0.0004 (9E)-tetradecenoyl-CoA + 0.0004 (9Z,12Z,15Z,18Z)-tetracosatetraenoyl-CoA + 0.0004 (9Z,12Z,15Z,18Z,21Z)-tetracosapentaenoyl-CoA + 0.0004 10,13,16,19-docosatetraenoyl-CoA + 0.0004 10,13,16-docosatrienoyl-CoA + 0.0004 12,15,18,21-tetracosatetraenoyl-CoA + 0.0004 13,16,19-docosatrienoyl-CoA + 0.0004 5-tetradecenoyl-CoA + 0.0004 7-hexadecenoyl-CoA + 0.0004 9-eicosenoyl-CoA + 0.0004 9-heptadecenoyl-CoA + 0.1083 arachidonyl-CoA + 0.025 cis-vaccenoyl-CoA + 0.0215 dihomo-gamma-linolenoyl-CoA + 0.0004 docosanoyl-CoA + 0.0004 eicosanoyl-CoA + 0.0029 gamma-linolenoyl-CoA + 0.0004 heneicosanoyl-CoA + 0.0004 heptadecanoyl-CoA + 0.0004 hexacosanoyl-CoA + 0.0004 hexacosenoyl-CoA + 0.0004 lauroyl-CoA + 0.0084 linolenoyl-CoA + 0.1915 linoleoyl-CoA + 0.0133 myristoyl-CoA + 0.0004 nonadecanoyl-CoA + 0.1545 oleoyl-CoA + 0.0219 palmitoleoyl-CoA + 0.222 palmitoyl-CoA + 0.0004 pentadecanoyl-CoA + 0.1498 stearoyl-CoA + 0.0004 tetracosanoyl-CoA + 0.0004 tricosanoyl-CoA + 0.0004 tridecanoyl-CoA  (cytosol) Closed in the default model.

21. MAR00553
   0.0001 (10Z)-heptadecenoyl-CoA + 0.0001 (11Z)-docosenoyl-CoA + 0.0001 (11Z)-eicosenoyl-CoA + 0.0001 (11Z,14Z)-eicosadienoyl-CoA + 0.0001 (11Z,14Z,17Z)-eicosatrienoyl-CoA + 0.0001 (13Z)-docosenoyl-CoA + 0.0001 (13Z)-eicosenoyl-CoA + 0.0001 (13Z)-octadecenoyl-CoA + 0.0001 (13Z,16Z)-docosadienoyl-CoA + 0.0001 (15Z)-tetracosenoyl-CoA + 0.0016 (4Z,7Z,10Z,13Z,16Z)-docosapentaenoyl-CoA + 0.0081 (4Z,7Z,10Z,13Z,16Z,19Z)-docosahexaenoyl-CoA + 0.0001 (5Z,8Z,11Z)-eicosatrienoyl-CoA + 0.0003 (5Z,8Z,11Z,14Z,17Z)-eicosapentaenoyl-CoA + 0.0001 (6Z,9Z)-octadecadienoyl-CoA + 0.0025 (6Z,9Z,12Z,15Z)-octadecatetraenoyl-CoA + 0.0001 (6Z,9Z,12Z,15Z,18Z)-tetracosapentaenoyl-CoA + 0.0001 (6Z,9Z,12Z,15Z,18Z,21Z)-tetracosahexaenoyl-CoA + 0.0001 (7Z)-octadecenoyl-CoA + 0.0001 (7Z)-tetradecenoyl-CoA + 0.0032 (7Z,10Z,13Z,16Z)-docosatetraenoyl-CoA + 0.0018 (7Z,10Z,13Z,16Z,19Z)-docosapentaenoyl-CoA + 0.0001 (8Z,11Z)-eicosadienoyl-CoA + 0.0001 (8Z,11Z,14Z,17Z)-eicosatetraenoyl-CoA + 0.0001 (9E)-octadecenoyl-CoA + 0.0001 (9E)-tetradecenoyl-CoA + 0.0001 (9Z,12Z,15Z,18Z)-tetracosatetraenoyl-CoA + 0.0001 (9Z,12Z,15Z,18Z,21Z)-tetracosapentaenoyl-CoA + 0.0001 10,13,16,19-docosatetraenoyl-CoA + 0.0001 10,13,16-docosatrienoyl-CoA + 0.0001 12,15,18,21-tetracosatetraenoyl-CoA + 0.0001 13,16,19-docosatrienoyl-CoA + 0.0001 5-tetradecenoyl-CoA + 0.0229 7-hexadecenoyl-CoA + 0.0001 9-eicosenoyl-CoA + 0.0001 9-heptadecenoyl-CoA + 0.0521 arachidonyl-CoA + 0.0217 cis-vaccenoyl-CoA + 0.0023 dihomo-gamma-linolenoyl-CoA + 0.0001 docosanoyl-CoA + 0.0001 eicosanoyl-CoA + 0.003 gamma-linolenoyl-CoA + 0.0001 heneicosanoyl-CoA + 0.0001 heptadecanoyl-CoA + 0.0001 hexacosanoyl-CoA + 0.0001 hexacosenoyl-CoA + 0.0001 lauroyl-CoA + 0.0119 linolenoyl-CoA + 0.281 linoleoyl-CoA + 0.0024 myristoyl-CoA + 0.0001 nonadecanoyl-CoA + 0.4226 oleoyl-CoA + 0.0001 palmitoleoyl-CoA + 0.12 palmitoyl-CoA + 0.0001 pentadecanoyl-CoA + 0.0384 stearoyl-CoA + 0.0001 tetracosanoyl-CoA + 0.0001 tricosanoyl-CoA + 0.0001 tridecanoyl-CoA -> acyl-CoA-bile-PC pool  (cytosol)
   Evidence: PMID 3111757

22. cholesterol-ester pool formation and breakdown (MAR10038)
   cholesterol-ester pool -> 0.0004 cholesterol-ester-10,13,16,19-docosa + 0.0004 cholesterol-ester-10,13,16-docosa + 0.0004 cholesterol-ester-10-hepta + 0.0004 cholesterol-ester-11,14,17-eico + 0.0004 cholesterol-ester-11,14-eicosa + 0.0004 cholesterol-ester-11-docose + 0.0004 cholesterol-ester-11-eico + 0.0004 cholesterol-ester-12,15,18,21-tetracosa + 0.0004 cholesterol-ester-13,16,19-doco + 0.0004 cholesterol-ester-13,16-docosa + 0.0004 cholesterol-ester-13-docose + 0.0004 cholesterol-ester-13-eicose + 0.0004 cholesterol-ester-13-octade + 0.0004 cholesterol-ester-15-tetra + 0.0278 cholesterol-ester-4,7,10,13,16,19-doco + 0.0038 cholesterol-ester-4,7,10,13,16-docosa + 0.0116 cholesterol-ester-5,8,11,14,17-eico + 0.0004 cholesterol-ester-5,8,11-eico + 0.0004 cholesterol-ester-5-tetra + 0.0004 cholesterol-ester-6,9,12,15,18,21-tetra + 0.0004 cholesterol-ester-6,9,12,15,18-tetraco + 0.0025 cholesterol-ester-6,9,12,15-octa + 0.0004 cholesterol-ester-6,9-octa + 0.0059 cholesterol-ester-7,10,13,16,19-docosa + 0.0014 cholesterol-ester-7,10,13,16-docosa + 0.0004 cholesterol-ester-7-hexa + 0.0004 cholesterol-ester-7-octade + 0.0004 cholesterol-ester-7-tetrade + 0.0115 cholesterol-ester-8,11,14,17-eico + 0.0004 cholesterol-ester-8,11-eico + 0.0004 cholesterol-ester-9,12,15,18,21-tetra + 0.0004 cholesterol-ester-9,12,15,18-tetraco + 0.0004 cholesterol-ester-9-eicose + 0.0004 cholesterol-ester-9-heptade + 0.0004 cholesterol-ester-9-octa + 0.0004 cholesterol-ester-9-tetrade + 0.1083 cholesterol-ester-arach + 0.025 cholesterol-ester-cis-vac + 0.0215 cholesterol-ester-dihomo-gamma + 0.0004 cholesterol-ester-docosa + 0.0004 cholesterol-ester-eico + 0.0029 cholesterol-ester-gamma-lin + 0.0004 cholesterol-ester-heneico + 0.0004 cholesterol-ester-hepta + 0.0004 cholesterol-ester-hexacosa + 0.0004 cholesterol-ester-hexecose + 0.0004 cholesterol-ester-laur + 0.1915 cholesterol-ester-lin + 0.0084 cholesterol-ester-linolen + 0.0133 cholesterol-ester-myrist + 0.0004 cholesterol-ester-nanode + 0.1545 cholesterol-ester-ol + 0.222 cholesterol-ester-palm + 0.0219 cholesterol-ester-palmn + 0.0004 cholesterol-ester-penta + 0.1498 cholesterol-ester-stea + 0.0004 cholesterol-ester-tetraco + 0.0004 cholesterol-ester-trico + 0.0004 cholesterol-ester-tridec  (endoplasmic reticulum) Closed in the default model.

23. MAR00031
   0.19 1,2-diacylglycerol-LD-TAG pool + 0.0014 1-acyl-PE pool + 0.0024 1-radyl-2-acyl-sn-glycero-3-phosphocholine + 0.0006 2-lysolecithin pool + 0.005 cholesterol + 0.34 cholesterol-ester pool + 0.0008 O-1-alk-1-enyl-2-acyl-sn-glycero-3-phosphoethanolamine + 0.0092 PC-LD pool + 0.0034 PE-LD pool + 0.0016 PI pool + 0.0002 PS-LD pool + 0.0004 SM pool + 0.44 TAG-LD pool + 0.005 fatty acid pool -> lipid droplet  (cytosol)
   Genes: PLIN3 or FITM1 or PLIN2 or PLIN1 or PLIN4 or BSCL2 or CIDEA or FITM2 Closed in the default model.

24. MAR00032
   lipid droplet -> 0.19 1,2-diacylglycerol-LD-TAG pool + 0.0014 1-acyl-PE pool + 0.0024 1-radyl-2-acyl-sn-glycero-3-phosphocholine + 0.0006 2-lysolecithin pool + 0.005 cholesterol + 0.34 cholesterol-ester pool + 0.0008 O-1-alk-1-enyl-2-acyl-sn-glycero-3-phosphoethanolamine + 0.0092 PC-LD pool + 0.0034 PE-LD pool + 0.0016 PI pool + 0.0002 PS-LD pool + 0.0004 SM pool + 0.44 TAG-LD pool + 0.005 fatty acid pool  (cytosol)
   Genes: PRKACA or PRKACB or PRKACG or FABP4 or PPP1CA or PPP1CC or PPP1CB Closed in the default model.

25. Fatty acid pool formation and breakdown (MAR10033)
   fatty acid pool -> 0.0004 (10Z)-heptadecenoic acid + 0.0004 (11Z,14Z)-eicosadienoic acid + 0.0004 (11Z,14Z,17Z)-eicosatrienoic acid + 0.0004 (13Z)-eicosenoic acid + 0.0004 (13Z)-octadecenoic acid + 0.0004 (13Z,16Z)-docosadienoic acid + 0.0038 (4Z,7Z,10Z,13Z,16Z)-DPA + 0.0004 (6Z,9Z)-octadecadienoic acid + 0.0004 (6Z,9Z,12Z,15Z,18Z)-TPA + 0.0004 (6Z,9Z,12Z,15Z,18Z,21Z)-THA + 0.0004 (7Z)-octadecenoic acid + 0.0004 (7Z)-tetradecenoic acid + 0.0004 (9E)-tetradecenoic acid + 0.0004 (9Z,12Z,15Z,18Z)-TTA + 0.0004 (9Z,12Z,15Z,18Z,21Z)-TPA + 0.0004 10,13,16,19-docosatetraenoic acid + 0.0004 10,13,16-docosatriynoic acid + 0.0004 12,15,18,21-tetracosatetraenoic acid + 0.0004 13,16,19-docosatrienoic acid + 0.0004 7-palmitoleic acid + 0.0004 8,11-eicosadienoic acid + 0.0004 9-eicosenoic acid + 0.0004 9-heptadecylenic acid + 0.0014 adrenic acid + 0.1083 arachidonate + 0.0004 behenic acid + 0.0004 cerotic acid + 0.0004 cis-cetoleic acid + 0.0004 cis-erucic acid + 0.0004 cis-gondoic acid + 0.025 cis-vaccenic acid + 0.0278 DHA + 0.0215 dihomo-gamma-linolenate + 0.0059 DPA + 0.0004 eicosanoate + 0.0004 elaidate + 0.0116 EPA + 0.0029 gamma-linolenate + 0.0004 henicosanoic acid + 0.0004 lauric acid + 0.0004 lignocerate + 0.1915 linoleate + 0.0084 linolenate + 0.0004 margaric acid + 0.0004 mead acid + 0.0133 myristic acid + 0.0004 nervonic acid + 0.0004 nonadecylic acid + 0.1545 oleate + 0.0115 omega-3-arachidonic acid + 0.222 palmitate + 0.0219 palmitolate + 0.0004 pentadecylic acid + 0.0004 physeteric acid + 0.1498 stearate + 0.0025 stearidonic acid + 0.0004 tricosanoic acid + 0.0004 tridecylic acid + 0.0004 ximenic acid  (cytosol) Closed in the default model.